KBase model GCF_000007005.1: Pyruvate metabolism
Organism: Saccharolobus solfataricus P2
5 reactions and 7 genes.
The model file names no subsystems; reactions are grouped by the subsystem or pathway that their identifiers have in BiGG, VMH, KEGG or MetaCyc, so a group may be only a fragment of its pathway.

reaction | equation | compartment | EC | gene rule | PMID
rxn00251_c0: phosphate:oxaloacetate carboxy-lyase (adding phosphate;phosphoenolpyruvate-forming) | Phosphate + Oxaloacetate + H+ <=> H2O + CO2 + Phosphoenolpyruvate | cytosol | 4.1.1.31 | ppcA | -
rxn00227_c0: Acetyl phosphate phosphohydrolase | H2O + Acetylphosphate => Phosphate + Acetate + H+ | cytosol | 3.6.1.7 | SSO_RS04430 and SSO_RS12795 | -
rxn00330_c0: acetyl-CoA:glyoxylate C-acetyltransferase (thioester-hydrolysing, carboxymethyl-forming) | H2O + Acetyl-CoA + Glyoxalate => CoA + H+ + L-Malate | cytosol | 2.3.3.9, 4.1.3.2 | SSO_RS06535 | -
rxn00161_c0: (S)-Malate:NADP+ oxidoreductase(oxaloacetate-decarboxylating) | NADP + L-Malate => NADPH + CO2 + Pyruvate | cytosol | 1.1.1.40 | SSO_RS13925 | -
rxn00147_c0: ATP:pyruvate,water phosphotransferase | H2O + ATP + Pyruvate => Phosphate + AMP + Phosphoenolpyruvate + 3 H+ | cytosol | 2.7.9.2 | ppsA and SSO_RS13700 | -

Genes: ppsA, SSO_RS13700, ppcA, SSO_RS04430, SSO_RS12795, SSO_RS13925, SSO_RS06535